HOT1A3_annotate_genome_gapfill_model_SEED_model (wosnat/HOT1A3-model): Biosynthesis of unsaturated fatty acids
Organism: an organism or community that the file does not name
11 reactions and 2 genes.
The model file names no subsystems; reactions are grouped by the subsystem or pathway that their identifiers have in BiGG, VMH, KEGG or MetaCyc, so a group may be only a fragment of its pathway.

- H2O + (7Z,10Z,13Z,16Z)-Docosatetraenoyl-CoA → CoA + 2 H+ + Adrenic acid in the cytosol_0. rxn11726 (EC 3.1.2.-), encoded by ACZ81_RS16350.
- H2O + Nervonoyl-CoA → CoA + 2 H+ + Nervonic acid in the cytosol_0. rxn11723 (EC 3.1.2.-), encoded by ACZ81_RS16350.
- H2O + (7Z,10Z,13Z,16Z,19Z)-Docosapentaenoyl-CoA → CoA + 2 H+ + Docosapentaenoic acid in the cytosol_0. rxn11724 (EC 3.1.2.-), encoded by ACZ81_RS16350.
- H2O + Icosenoyl-CoA → CoA + 2 H+ + Icosenoic acid in the cytosol_0. rxn11721 (EC 3.1.2.-), encoded by ACZ81_RS16350.
- H2O + Behenoyl-CoA → CoA + H+ + Docosanoate in the cytosol_0. rxn11719 (EC 3.1.2.-), encoded by ACZ81_RS16350.
- H2O + Docosenoyl-CoA → CoA + 2 H+ + Erucic acid in the cytosol_0. rxn11722 (EC 3.1.2.-), encoded by ACZ81_RS16350.
- H2O + (13Z,16Z)-Docosadi-13,16-enoyl-CoA → CoA + 2 H+ + 13,16-Docosadienoic acid in the cytosol_0. rxn11801 (EC 3.1.2.-), encoded by ACZ81_RS16350.
- H2O + strcoa → CoA + H+ + ocdca in the cytosol_0. Stearoyl CoA hydrolase (EC 3.1.2.2), encoded by ACZ81_RS10170.
- H2O + (11Z,14Z,17Z)-Icosatrienoyl-CoA → CoA + 2 H+ + ETA in the cytosol_0. rxn11727 (EC 3.1.2.-), encoded by ACZ81_RS16350.
- H2O + Lignoceroyl-CoA → CoA + 2 H+ + tetracosanoate in the cytosol_0. rxn11720 (EC 3.1.2.-), encoded by ACZ81_RS16350.
- H2O + (11Z,14Z)-Icosadienoyl-CoA → CoA + 2 H+ + Icosadienoic acid in the cytosol_0. rxn11725 (EC 3.1.2.-), encoded by ACZ81_RS16350.

Genes: ACZ81_RS16350, ACZ81_RS10170